One subsystem of AGORA 1.03 Lactobacillus rhamnosus LMS2-1, a genome-scale metabolic model of Lactobacillus rhamnosus LMS2-1: 14 reactions and 15 genes.

1. L-2-amino-3-oxobutanoate decarboxylation (spontaneous), EC 1.1.1.381
   L-2-amino-3-oxobutanoic acid + H+ => ammonioacetone + CO2  (cytosol)

2. aspartate kinase, irreversible
   L-aspartate(1-) + ATP => 4-Phospho-L-aspartate + ADP  (cytosol)
   Genes: 525361.3.peg.1559 or 525361.3.peg.1737 or 525361.3.peg.2288

3. aspartate-semialdehyde dehydrogenase, EC 1.2.1.11
   L-Aspartate 4-semialdehyde + NADP+ + phosphate <=> 4-Phospho-L-aspartate + H+ + NADPH  (cytosol)
   Genes: 525361.3.peg.1557

4. glycine cleavage complex, EC 2.1.2.10
   S-Aminomethyldihydrolipoylprotein + 5,6,7,8-Tetrahydrofolate => Dihydrolipolprotein + 5,10-Methylenetetrahydrofolate + Ammonium  (cytosol)
   Genes: 525361.3.peg.141

5. glycine-cleavage complex, EC 1.8.1.4
   Dihydrolipolprotein + NAD+ => H+ + Lipoylprotein + NADH  (cytosol)
   Genes: 525361.3.peg.141 or 525361.3.peg.141

6. Glycine Hydroxymethyltransferase, Reversible, EC 2.1.2.1
   L-serine + 5,6,7,8-Tetrahydrofolate <=> Glycine + H2O + 5,10-Methylenetetrahydrofolate  (cytosol)
   Genes: 525361.3.peg.125

7. glycerate dehydrogenase
   H+ + 3-hydroxypyruvate + NADH <=> D-glycerate + NAD+  (cytosol)
   Genes: 525361.3.peg.1427

8. Glycerate dehydrogenase (NADP)
   H+ + 3-hydroxypyruvate + NADPH <=> D-glycerate + NADP+  (cytosol)
   Genes: 525361.3.peg.1427

9. homoserine dehydrogenase (NADH)
   L-homoserine + NAD+ <=> L-Aspartate 4-semialdehyde + H+ + NADH  (cytosol)
   Genes: 525361.3.peg.2289

10. homoserine dehydrogenase (NADPH), EC 1.1.1.3
   L-homoserine + NADP+ <=> L-Aspartate 4-semialdehyde + H+ + NADPH  (cytosol)
   Genes: 525361.3.peg.2289

11. homoserine kinase, EC 2.7.1.39
   ATP + L-homoserine => ADP + H+ + O-phosphonato-L-homoserine(2-)  (cytosol)
   Genes: 525361.3.peg.1271 or 525361.3.peg.2291

12. Threonine Synthase, EC 4.2.3.1
   H2O + O-phosphonato-L-homoserine(2-) => phosphate + L-threonine  (cytosol)
   Genes: 525361.3.peg.2290

13. 3-Phospho-D-glycerateNAD+ 2-oxidoreductase
   3-Phospho-D-glycerate + NAD+ <=> 3-phosphonatooxypyruvate(3-) + H+ + NADH  (cytosol)
   Genes: 525361.3.peg.1730 or 525361.3.peg.1950 or 525361.3.peg.430

14. d_Serine deaminase, EC 4.3.1.18
   D-serine => Ammonium + pyruvate  (cytosol)
   Genes: 525361.3.peg.1336

Genes: 525361.3.peg.1557, 525361.3.peg.1559, 525361.3.peg.1737, 525361.3.peg.2288, 525361.3.peg.141, 525361.3.peg.125, 525361.3.peg.1427, 525361.3.peg.2289, 525361.3.peg.1271, 525361.3.peg.2291, 525361.3.peg.1730, 525361.3.peg.1950, 525361.3.peg.430, 525361.3.peg.1336, 525361.3.peg.2290

Subsystem: Glycine, serine, alanine, and threonine metabolism